Cardiolipin Biosynthesis CL(10:0/16:0/20:1(13Z)/22:0) (PW005298)

Organism: Saccharomyces cerevisiae S288C
Source: YMDB

Reactions of these enzymes among the pathway's metabolites:
1. PA(10:0/16:0) + Hydrogen Ion + Cytidine triphosphate => Pyrophosphate + CDP-DG(10:0/16:0); enzyme: Phosphatidate cytidylyltransferase (CDS1), Phosphatidate cytidylyltransferase, mitochondrial (TAM41)
2. CDP-DG(10:0/16:0) + Glycerol 3-phosphate => PGP(16:0/16:0) + Hydrogen Ion + Cytidine monophosphate; enzyme: CDP-diacylglycerol--glycerol-3-phosphate 3-phosphatidyltransferase (PGS1)
3. PGP(16:0/16:0) + water => phosphate + PG(16:0/16:0); enzyme: Phosphatidylglycerophosphatase GEP4, mitochondrial (GEP4)
4. PG(16:0/16:0) + CDP-DG(20:1(13Z)/22:0) => Cytidine monophosphate + Hydrogen Ion + CL(10:0/16:0/20:1(13Z)/22:0); enzyme: Cardiolipin synthase (CRD1)
5. CL(10:0/16:0/20:1(13Z)/22:0) => 1-MLCL(0:0/10:0/16:0/20:1(13Z)); enzyme: Cld1p (N1P9W4)
6. 2-MLCL(16:0/16:0/16:0/0:0) => CL(10:0/16:0/20:1(13Z)/22:0); enzyme: Taz1p (N1NWI7)

Proteins:
Probable 1-acyl-sn-glycerol-3-phosphate acyltransferase (SLC1, YDL052C, P33333); Glycerol-3-phosphate O-acyltransferase 1 (GPT1, YBL011W, P32784); Glycerol-3-phosphate O-acyltransferase 2 (GPT2, YKR067W, P36148); Lysophospholipid acyltransferase (ALE1, YOR175C, Q08548); CDP-diacylglycerol--glycerol-3-phosphate 3-phosphatidyltransferase (PGS1, YCL004W, P25578); Phosphatidate cytidylyltransferase (CDS1, YBR029C, P38221); Cardiolipin synthase (CRD1, YDL142C, Q07560); Lipase 5 (TGL5, YOR081C, Q12043); Lipase 4 (TGL4, YKR089C, P36165); Phosphatidylglycerophosphatase GEP4, mitochondrial (GEP4, YHR100C, P38812); Taz1p (N1NWI7); Cld1p (N1P9W4); Mitochondrial distribution and morphology protein 35 (MDM35, YKL053C-A, O60200); Mitochondrial distribution and morphology protein 10 (MDM10, YAL010C, P18409); Maintenance of mitochondrial morphology protein 1 (MMM1, YLL006W, P41800); Mitochondrial distribution and morphology protein 34 (MDM34, YGL219C, P53083); Phosphatidate cytidylyltransferase, mitochondrial (TAM41, YGR046W, P53230); Protein UPS1, mitochondrial (UPS1, YLR193C, Q05776); Lysophosphatidic acid:oleoyl-CoA acyltransferase 1 (LOA1, YPR139C, Q06508); Mitochondrial distribution and morphology protein 12 (MDM12, YOL009C, Q92328)

Metabolites:
Coenzyme A; Glycerol 3-phosphate; Pyrophosphate; LPA(16:0/0:0); Cytidine triphosphate; Palmityl-CoA; Dihydroxyacetone phosphate; Cytidine monophosphate; NADPH; NADP; hexadec-2-enoyl-CoA; palmitoyl-CoA; hydron; water; phosphate; PA(16:0/16:1(9Z)); CL(10:0/16:0/20:1(13Z)/22:0); 1-MLCL(0:0/10:0/16:0/20:1(13Z)); 2-MLCL(16:0/16:0/16:0/0:0); CDP-DG(10:0/16:0); CDP-DG(20:1(13Z)/22:0); PA(10:0/16:0); PGP(16:0/16:0); PG(16:0/16:0); Glycerone phosphate